De Novo Triacylglycerol Biosynthesis TG(18:3(6Z,9Z,12Z)/18:3(6Z,9Z,12Z)/20:5(5Z,8Z,11Z,14Z,17Z)) (SMP0090894, PW091914)

Organism: Rattus norvegicus
Category: Metabolic

Reactions and transport:
1. NADH + Dihydroxyacetone phosphate + Hydrogen Ion => NAD + Glycerol 3-phosphate; catalysed by Glycerol-3-phosphate dehydrogenase [NAD(+)], cytoplasmic (Gpd1l)
2. gamma-Linolenoyl-CoA + Glycerol 3-phosphate => Coenzyme A + LPA(18:3(6Z,9Z,12Z)/0:0); catalysed by Glycerol-3-phosphate acyltransferase 2, mitochondrial (Gpat2)
3. Transport: LPA(18:3(6Z,9Z,12Z)/0:0) [Mitochondrial Outer Membrane] => LPA(18:3(6Z,9Z,12Z)/0:0) [Endoplasmic Reticulum Membrane]
4. LPA(18:3(6Z,9Z,12Z)/0:0) + gamma-Linolenoyl-CoA => Coenzyme A + PA(18:3(6Z,9Z,12Z)/18:3(6Z,9Z,12Z)); catalysed by 1-acylglycerol-3-phosphate O-acyltransferase 1
5. Water + PA(18:3(6Z,9Z,12Z)/18:3(6Z,9Z,12Z)) => DG(18:3(6Z,9Z,12Z)/18:3(6Z,9Z,12Z)/0:0) + Phosphate; catalysed by Lipin 2
6. Eicosapentaenoyl-CoA + DG(18:3(6Z,9Z,12Z)/18:3(6Z,9Z,12Z)/0:0) => Coenzyme A + TG(18:3(6Z,9Z,12Z)/18:3(6Z,9Z,12Z)/20:5(5Z,8Z,11Z,14Z,17Z)); catalysed by Diacylglycerol O-acyltransferase (Dgat1)

Linked pathways:
Glycolysis via Dihydroxyacetone phosphate

Proteins:
Glycerol-3-phosphate dehydrogenase [NAD(+)] (Gpd1l, D3ZAP9); Glycerol-3-phosphate acyltransferase 2, mitochondrial (Gpat2, D3ZI76); 1-acylglycerol-3-phosphate O-acyltransferase 1; Lipin 2; Diacylglycerol O-acyltransferase 1 (Dgat1, Q9ERM3)

Metabolites:
Coenzyme A; DG(18:3(6Z,9Z,12Z)/18:3(6Z,9Z,12Z)/0:0); Dihydroxyacetone phosphate; Eicosapentaenoyl-CoA; Glycerol 3-phosphate; Hydrogen Ion; LPA(18:3(6Z,9Z,12Z)/0:0); NAD; NADH; PA(18:3(6Z,9Z,12Z)/18:3(6Z,9Z,12Z)); Phosphate; TG(18:3(6Z,9Z,12Z)/18:3(6Z,9Z,12Z)/20:5(5Z,8Z,11Z,14Z,17Z)); Water; gamma-Linolenoyl-CoA

Description:
A triglyceride (TG, triacylglycerol, TAG, or triacylglyceride) is an ester derived from glycerol and three fatty acids. Triglycerides are the main constituents of body fat in humans and other animals, as well as vegetable fat. They are also present in the blood to enable the bidirectional transference of adipose fat and blood glucose from the liver, and are a major component of human skin oils (Wikipedia). De novo biosynthesis of triglycerides is also known as the phosphatidic acid pathway, and it is mainly associated with the liver and adipose tissue. All membrane-localized enzymes are coloured dark green in the image. First, dihydroxyacetone phosphate (or glycerone phosphate) from glycolysis is used by the cytosolic enzyme glycerol-3-phosphate dehydrogenase [NAD(+)] to synthesize sn-glycerol 3-phosphate. Second, the mitochondrial outer membrane enzyme glycerol-3-phosphate acyltransferase esterifies an acyl-group to the sn-1 position of sn-glycerol 3-phosphate to form 1-acyl-sn-glycerol 3-phosphate (lysophosphatidic acid or LPA). The next three steps are localized to the endoplasmic reticulum membrane. The enzyme 1-acyl-sn-glycerol-3-phosphate acyltransferase converts LPA into phosphatidic acid (1,2-diacyl-sn-glycerol 3-phosphate) by esterifying an acyl-group to the sn-2 position of the glycerol backbone. Next, magnesium-dependent phosphatidate phosphatase catalyzes the conversion of phosphatidic acid into diacylglycerol. Last, the enzyme diacylglycerol O-acyltransferase synthesizes triacylglycerol from diacylglycerol and a fatty acyl-CoA.